Pathway: Fructose and mannose metabolism - Corynebacterium pseudotuberculosis CIP 52.97
KEGG pathway coi00051
Organism: Corynebacterium pseudotuberculosis CIP 52.97 (Prokaryotes > Bacteria > Actinomycetota > Corynebacterium)
The steps and any description are KEGG's general ones. This genome's genes are matched to them by orthology.
Class: Metabolism > Carbohydrate metabolism

GDP-Man biosynthesis, Fru-6P => GDP-Man (module M01000, complete in this genome):
(1) D-Fructose 6-phosphate <=> D-Mannose 6-phosphate. D-Mannose 6-phosphate <=> D-Fructose 6-phosphate (R00772, EC 5.3.1.8). Catalysed by mannose-6-phosphate isomerase: manA (CPCIP5297_02715).
(2) D-Mannose 6-phosphate <=> D-Mannose 1-phosphate (R01818, EC 5.4.2.8). Catalysed by phosphomannomutase: CPCIP5297_00940, CPCIP5297_02535, CPCIP5297_02705.
(3) D-Mannose 1-phosphate => GDP-mannose. GTP + D-Mannose 1-phosphate <=> Diphosphate + GDP-mannose (R00885, EC 2.7.7.13). Catalysed by mannose-1-phosphate guanylyltransferase: CPCIP5297_02680.

Further reactions:
  D-Fructose 6-phosphate => D-Fructose 1,6-bisphosphate. ATP + D-Fructose 6-phosphate <=> ADP + D-Fructose 1,6-bisphosphate (R00756, EC 2.7.1.11). Catalysed by ATP-dependent phosphofructokinase / diphosphate-dependent phosphofructokinase: CPCIP5297_04580.
  D-Fructose 1,6-bisphosphate => D-Fructose 6-phosphate. D-Fructose 1,6-bisphosphate + H2O <=> D-Fructose 6-phosphate + Orthophosphate (R00762, EC 3.1.3.11). Catalysed by fructose-1,6-bisphosphatase II: glpX (CPCIP5297_03865).
  D-Fructose 6-phosphate <=> D-Fructose 1,6-bisphosphate. Diphosphate + D-Fructose 6-phosphate <=> Orthophosphate + D-Fructose 1,6-bisphosphate (R00764, EC 2.7.1.90). Catalysed by ATP-dependent phosphofructokinase / diphosphate-dependent phosphofructokinase: CPCIP5297_04580.
  D-Fructose 1,6-bisphosphate <=> D-Glyceraldehyde 3-phosphate. D-Fructose 1,6-bisphosphate <=> Glycerone phosphate + D-Glyceraldehyde 3-phosphate (R01068, EC 4.1.2.13). Catalysed by fructose-bisphosphate aldolase, class II: fbaA (CPCIP5297_09630).
  D-Glyceraldehyde 3-phosphate <=> Glycerone phosphate (R01015, EC 5.3.1.1). Catalysed by triosephosphate isomerase (TIM): CPCIP5297_05740.
  D-Fructose 1-phosphate <=> Glycerone phosphate + D-Glyceraldehyde (R02568, EC 4.1.2.13). Catalysed by fructose-bisphosphate aldolase, class II: fbaA.
  D-Fructose 1-phosphate => D-Fructose 1,6-bisphosphate. ATP + D-Fructose 1-phosphate <=> ADP + D-Fructose 1,6-bisphosphate (R13203, EC 2.7.1.56). Catalysed by 1-phosphofructokinase: CPCIP5297_06405.
  D-Fructose => D-Fructose 1-phosphate. Protein N(pi)-phospho-L-histidine + D-Fructose <=> Protein histidine + D-Fructose 1-phosphate (R03232, EC 2.7.1.202). Catalysed by fructose PTS system EIIBC or EIIC component: CPCIP5297_06410.
  D-Mannose => D-Mannose 6-phosphate. Protein N(pi)-phospho-L-histidine + D-Mannose <=> Protein histidine + D-Mannose 6-phosphate (R02630, EC 2.7.1.191). Catalysed by mannose PTS system EIIBCA component: CPCIP5297_06845.
  D-Allose 6-phosphate <=> D-Allulose 6-phosphate (R09030, EC 5.3.1.6). Catalysed by ribose 5-phosphate isomerase B: CPCIP5297_08195.

Modules complete in this genome:
  GDP-Man biosynthesis, Fru-6P => GDP-Man (M01000)
